S_typhimurium_LT2 (behzadk/ParaGEM): Glycerolipid metabolism
Organism: an organism or community that the file does not name
3 reactions and 4 genes.
The model file names no subsystems; reactions are grouped by the subsystem or pathway that their identifiers have in BiGG, VMH, KEGG or MetaCyc, so a group may be only a fragment of its pathway.

reaction | equation | compartment | EC | gene rule | PMID
ALCD19y: Alcohol dehydrogenase  glycerol  NADP | D-Glyceraldehyde + H+ + NADPH => Glycerol + NADP+ | cytosol | 1.1.1.72 | AAL19375_1 | -
DHAK: Dihydroxyacetone kinase | ATP + Dihydroxyacetone => ADP + Dihydroxyacetone phosphate + H+ | cytosol | 2.7.1.29 | AAL22913_1 | -
GLYALDDr: D-Glyceraldehyde dehydrogenase | D-Glyceraldehyde + H2O + NAD+ => (R)-Glycerate + 2 H+ + NADH | cytosol | 1.2.1.3 | AAL21544_1 or AAL22539_1 | -